Pathway: Carbapenem biosynthesis - Klebsiella pneumoniae subsp. pneumoniae KPNIH10
KEGG pathway kpc00332
Organism: Klebsiella pneumoniae subsp. pneumoniae KPNIH10 (Prokaryotes > Bacteria > Enterobacteria > Klebsiella)
Derived from the reference map by orthology, which does not show that the pathway is active here.
Class: Metabolism > Biosynthesis of other secondary metabolites

Reactions:
* L-Glutamate => L-Glutamyl 5-phosphate. ATP + L-Glutamate <=> ADP + L-Glutamyl 5-phosphate (R00239, EC 2.7.2.11). Catalysed by glutamate 5-kinase: KPNIH10_05100.
* L-Glutamyl 5-phosphate => L-Glutamate 5-semialdehyde. L-Glutamate 5-semialdehyde + Orthophosphate + NADP+ <=> L-Glutamyl 5-phosphate + NADPH + H+ (R03313, EC 1.2.1.41). Catalysed by glutamate-5-semialdehyde dehydrogenase: KPNIH10_05095.
